One subsystem of Model Exported from COBRA Toolbox (emilpaulitz/PCM), a genome-scale metabolic model of an organism or community that the file does not name: 3 reactions and 5 genes.

1. tetrahydrogeranylgeranyl-diphosphate:NADP+ oxidoreductase, EC 1.3.1.-
   NADPH + H+, proton + Dihydrogeranylgeranyl diphosphate -> NADP+ + Tetrahydrogeranylgeranyl diphosphate  (chloroplast)
   Genes: lcl_NC_048431.1_prot_XP_034689079.1_1180 or lcl_NC_048442.1_prot_XP_034701834.1_1335 or lcl_NC_048447.1_prot_XP_034672610.1_1584 or lcl_NC_048447.1_prot_XP_034673144.1_779 or lcl_NC_048449.1_prot_XP_034678535.1_425
   Note: Imported from aragem model, gpr from Uniprot

2. phytyl-diphosphate:NADP+ oxidoreductase, EC 1.3.1.-
   NADPH + Tetrahydrogeranylgeranyl diphosphate -> NADP+ + 2 H+, proton + [PR010401] Phytyl_diphosphate  (chloroplast)
   Genes: lcl_NC_048431.1_prot_XP_034689079.1_1180 or lcl_NC_048442.1_prot_XP_034701834.1_1335 or lcl_NC_048447.1_prot_XP_034672610.1_1584 or lcl_NC_048447.1_prot_XP_034673144.1_779 or lcl_NC_048449.1_prot_XP_034678535.1_425
   Note: Imported from aragem model, gpr from Uniprot

3. dihydrogeranylgeranyl-diphosphate:NADP+ oxidoreductase, EC 1.3.1.-
   NADPH + 4 H+, proton + Geranylgeranyl_diphosphate -> NADP+ + Dihydrogeranylgeranyl diphosphate  (chloroplast)
   Genes: lcl_NC_048431.1_prot_XP_034689079.1_1180 or lcl_NC_048442.1_prot_XP_034701834.1_1335 or lcl_NC_048447.1_prot_XP_034672610.1_1584 or lcl_NC_048447.1_prot_XP_034673144.1_779 or lcl_NC_048449.1_prot_XP_034678535.1_425
   Note: Imported from aragem model, gpr from Uniprot

Genes: lcl_NC_048431.1_prot_XP_034689079.1_1180, lcl_NC_048442.1_prot_XP_034701834.1_1335, lcl_NC_048447.1_prot_XP_034672610.1_1584, lcl_NC_048447.1_prot_XP_034673144.1_779, lcl_NC_048449.1_prot_XP_034678535.1_425

Subsystem: MetaCyc:phytyl diphosphate biosynthesis